386585.154 (emmamglass/ProbioticsAndWomensHealth): Glycerolipid metabolism
Organism: Escherichia coli O157:H7 str. Sakai
7 reactions and 14 genes.
The model file names no subsystems; reactions are grouped by the subsystem or pathway that their identifiers have in BiGG, VMH, KEGG or MetaCyc, so a group may be only a fragment of its pathway.
Identifiers like emi:Emin_0565 are KEGG genes, often of other species, which seem to stand in for this genome's matching genes.

1. Phosphatidylglycerol:Membrane-Derived-Oligosaccharide-D-Glucose Glycerophosphotransferase (rxn06850_c), EC 2.7.8.20
   Phosphatidylglycerol + Diglucosyl-diacylglycerol <-> Glycerophosphoglycoglycerolipid + 1,2-Diacyl-sn-glycerol  (cytosol)
   Genes: emi:Emin_0565 or rub:GBA63_06605 or rxy:Rxyl_0854

2. ATP:1,2-diacylglycerol 3-phosphotransferase (rxn06139_c), EC 2.7.1.107
   ATP + 1,2-Diacyl-sn-glycerol <-> 1,2-diacyl-sn-glycerol 3-phosphate + ADP + H+  (cytosol)
   Genes: amc:MADE_000001021935 or eco:b4042 or pswu:SY83_02380 or ece:Z1139

3. UDPglucose:1,2-diacylglycerol 3-D-glucosyltransferase (rxn06219_c), EC 2.4.1.157, 2.4.1.336
   UDP-glucose + 1,2-Diacyl-sn-glycerol <-> Glcbeta1->3acyl2Gro + UDP  (cytosol)
   Genes: lep:Lepto7376_1271

4. Monoacylglycerol Acylhydrolase (rxn15667_c), EC 3.1.1.23, 3.1.1.79
   Glyceride + H2O <-> Carboxylic acid + H+ + Glycerol  (cytosol)
   Genes: tra:Trad_1870 or lie:LIF_A0757

5. ATP:glycerol 3-phosphotransferase (rxn00615_c), EC 2.7.1.30
   ATP + Glycerol <-> ADP + Glycerol-3-phosphate + H+  (cytosol)
   Genes: eco:b3926

6. Glycerol:Nad+ 2-Oxidoreductase (rxn00762_c), EC 1.1.1.6
   NAD + Glycerol <-> NADH + H+ + Glycerone  (cytosol)
   Genes: ecs:ECs4874 or syp:SYNPCC7002_A0605

7. Digalactosyl-diacylglycerol galactohydrolase (rxn15469_c), EC 3.2.1.22
   2,3-Di-O-acyl-1-O-(6-O-alpha-D-galactosyl-beta-D-galactosyl)-D- glycerol + H2O <-> MGDG + alpha-D-Galactose  (cytosol)
   Genes: ecs:ECs5101